Linoleic acid metabolism in Yersinia enterocolitica subsp. palearctica serotype O:3 (strain DSM 13030 / CIP 106945 / Y11)
Subsystem of Path2Models BMID000000142626, a genome-scale metabolic model of Yersinia enterocolitica subsp. palearctica serotype O:3 (strain DSM 13030 / CIP 106945 / Y11). It holds 1 reaction and 1 gene.
The model assigns no subsystems; reactions are grouped by the KEGG pathway of their KEGG reaction, so a group may be only a fragment of its pathway. Arrows are two-way because the pipeline did not curate directions.

- linoleate + 1-acylglycerophosphocholine ⇌ a 1,2-diacyl-sn-glycero-3-phosphocholine + H2O in the intracellular. Phosphatidylcholine 2-acylhydrolase (EC 3.1.1.4), encoded by pldA.